Chlorocyclohexane and chlorobenzene degradation in Fenollaria massiliensis
Subsystem of 938288.17 (emmamglass/ProbioticsAndWomensHealth), a genome-scale metabolic model of Fenollaria massiliensis. It holds 5 reactions and 2 genes.
The model file names no subsystems; reactions are grouped by the subsystem or pathway that their identifiers have in BiGG, VMH, KEGG or MetaCyc, so a group may be only a fragment of its pathway.
Identifiers like taf:THA_1335 are KEGG genes, often of other species, which seem to stand in for this genome's matching genes.

1. Chloroacetic acid halidohydrolase (rxn03599_c), EC 3.8.1.2, 3.8.1.3
   Chloroacetic acid + H2O <-> Cl- + Glycolate + H+  (cytosol)
   Genes: taf:THA_1335

2. LINB2-RXN (rxn20041_c), EC 3.8.1.5
   2,4,5-Trichloro-2,5-cyclohexadiene-1-ol + H2O <-> 2,5-Dichloro-2,5-cyclohexadiene-1,4-diol + H+ + Cl-  (cytosol)
   Genes: dia:Dtpsy_1592

3. 1,3,4,6-Tetrachloro-1,4-cyclohexadiene chlorohydrolase (rxn20040_c), EC 3.8.1.5
   1,3,4,6-Tetrachloro-1,4-cyclohexadiene + H2O <-> H+ + Cl- + 2,4,5-Trichloro-2,5-cyclohexadiene-1-ol  (cytosol)
   Genes: dia:Dtpsy_1592

4. beta-hexachlorocyclohexane halidohydrolase (rxn07484_c), EC 3.8.1.5
   beta-BHC + H2O <-> beta-2,3,4,5,6-Pentachlorocyclohexanol + H+ + Cl-  (cytosol)
   Genes: dia:Dtpsy_1592

5. beta-2,3,4,5,6-Pentachlorocyclohexanol halidohydrolase (rxn07485_c), EC 3.8.1.5
   H2O + beta-2,3,4,5,6-Pentachlorocyclohexanol <-> beta-2,3,5,6-Tetrachloro-1,4-cyclohexanediol + H+ + Cl-  (cytosol)
   Genes: dia:Dtpsy_1592

Genes: taf:THA_1335, dia:Dtpsy_1592